One subsystem of 1496.5989.PATRIC.KEGGprot.bhi (csbl/cdifficile_diet_interactions), a genome-scale metabolic model of an organism or community that the file does not name: 7 reactions and 4 genes.
The model file names no subsystems; reactions are grouped by the subsystem or pathway that their identifiers have in BiGG, VMH, KEGG or MetaCyc, so a group may be only a fragment of its pathway.
Identifiers like cdf:CD630_17350 are KEGG genes, often of other species, which seem to stand in for this genome's matching genes.

- Chloroacetic acid + H2O ⇌ H+ + Cl- + Glycolate in the cytosol. Chloroacetic acid halidohydrolase (EC 3.8.1.2, 3.8.1.3), encoded by cdf:CD630_17350.
- 3-Chloro-cis,cis-muconate + H+ ⇌ Protoanemonin + CO2 + Cl- in the cytosol. rxn03691 (EC 5.5.1.1), encoded by bkw:BkAM31D_16425.
- H2O + Protoanemonin ⇌ cis-Acetylacrylate + H+ in the cytosol. Protoanemonin lactonohydrolase (EC 3.1.1.45), encoded by pla:Plav_2252 or mgy:MGMSRv2__3679.
- trans-4-Carboxymethylenebut-2-en-4-olide + H2O ⇌ Maleylacetate + H+ in the cytosol. 4-carboxymethylenebut-2-en-4-olide lactonohydrolase (EC 3.1.1.45), encoded by pla:Plav_2252 or mgy:MGMSRv2__3679.
- 4-Carboxymethylenebut-2-en-4-olide + H2O ⇌ H+ + Maleylacetate in the cytosol. 4-Carboxymethylenebut-2-en-4-olide lactonohydrolase (EC 3.1.1.45), encoded by pla:Plav_2252 or mgy:MGMSRv2__3679.
- 2,5-Dichloro-carboxymethylenebut-2-en-4-olide + H2O → 2,5-Dichloro-4-oxohex-2-enedioate + H+ in the cytosol. 4-carboxymethylenebut-2-en-4-olide lactonohydrolase (EC 3.1.1.45), encoded by pla:Plav_2252 or mgy:MGMSRv2__3679.
- 2,3,5-Trichlorodienelactone + H2O → 2,3,5-Trichloromaleylacetate + H+ in the cytosol. 2,3,5-trichlorodienelactone lactonohydrolase (EC 3.1.1.45), encoded by pla:Plav_2252 or mgy:MGMSRv2__3679.

Genes: cdf:CD630_17350, bkw:BkAM31D_16425, pla:Plav_2252, mgy:MGMSRv2__3679

Subsystem: Chlorocyclohexane and chlorobenzene degradation